MetaCyc:reactive oxygen species degradation in an organism or community that the file does not name
Subsystem of Model Exported from COBRA Toolbox (emilpaulitz/PCM), a genome-scale metabolic model of an organism or community that the file does not name. It holds 4 reactions and 2 genes.

1. hydrogen-peroxide:hydrogen-peroxide oxidoreductase (R00009), EC 1.11.1.21, 1.11.1.6
   2 Hydrogen peroxide + 0.447825 prot_standard → 2 H2O, water + O2, oxygen  (chloroplast)
   Note: Imported from aragem model, gpr from Uniprot

2. superoxide:superoxide oxidoreductase (reversible) (R00275_REV), EC 1.15.1.1
   O2, oxygen + Hydrogen peroxide + 5.09417e-05 prot_G00518 → 2 H+, proton + 2 Superoxide  (chloroplast)
   Genes: ATBay_0_2G27640

3. superoxide:superoxide oxidoreductase (R00275), EC 1.15.1.1
   2 H+, proton + 2 Superoxide + 5.09417e-05 prot_G00518 → O2, oxygen + Hydrogen peroxide  (chloroplast)
   Genes: ATBay_0_2G27640

4. glutathione:hydrogen-peroxide oxidoreductase (R00274), EC 1.11.1.9
   Hydrogen peroxide + 2 Glutathione + 0.0106857 prot_Q9SZ54 → 2 H2O, water + Glutathione disulfide  (chloroplast)
   Genes: At4g31870
   Note: Imported from aragem model, gpr from Uniprot